Inositol phosphate metabolism in Bacteroides caccae
Subsystem of KBase model GCF_002222615.2, a genome-scale metabolic model of Bacteroides caccae. It holds 3 reactions and 2 genes.
The model file names no subsystems; reactions are grouped by the subsystem or pathway that their identifiers have in BiGG, VMH, KEGG or MetaCyc, so a group may be only a fragment of its pathway.

- H2O + Inositol 1-phosphate → Phosphate + L-Inositol in the cytosol. 1D-myo-Inositol 1-phosphate phosphohydrolase (EC 3.1.3.25), encoded by CGC64_RS02380.
- Inositol 1-phosphate ⇌ D-glucose-6-phosphate in the cytosol. myo-Inositol-1-phosphate synthase, encoded by CGC64_RS15875.
- H2O + Inositol 4-phosphate → Phosphate + L-Inositol in the cytosol. 1D-myo-Inositol 4-phosphate phosphohydrolase (EC 3.1.3.25), encoded by CGC64_RS02380.

Genes: CGC64_RS02380, CGC64_RS15875